HS (PaulineGHG/aucomana): glycolysis I (from glucose 6-phosphate)
Organism: an organism or community that the file does not name
12 reactions and 23 genes.

- 2-phospho-D-glycerate ⇌ H2O + phosphoenolpyruvate in the cytosol. phosphopyruvate hydratase, encoded by (CP000802_1_2914) or (CP000802_1_1646).
- H+ + phosphoenolpyruvate + ADP → pyruvate + ATP in the cytosol. pyruvate kinase I, encoded by (CP000802_1_1749) or (CP000802_1_1941).
- H2O + ATP + pyruvate ⇌ 2 H+ + phosphate + phosphoenolpyruvate + AMP in the cytosol. phosphoenolpyruvate synthase, encoded by CP000802_1_1774.
- 2-phospho-D-glycerate ⇌ 3-phospho-D-glycerate in the cytosol. 2,3-bisphosphoglycerate-independent phosphoglycerate mutase, encoded by (CP000802_1_0806) or (CP000802_1_3826) or (CP000802_1_4629).
- 3-phospho-D-glycerate + ATP ⇌ 3-phospho-D-glyceroyl phosphate + ADP in the cytosol. phosphoglycerate kinase, encoded by CP000802_1_3081.
- D-glyceraldehyde 3-phosphate + phosphate + NAD+ ⇌ H+ + 3-phospho-D-glyceroyl phosphate + NADH in the cytosol. glyceraldehyde-3-phosphate dehydrogenase (phosphorylating), encoded by (CP000802_1_1855) or (CP000802_1_1494).
- 2-phospho-D-glycerate ⇌ 3-phospho-D-glycerate in the cytosol. 2,3-bisphosphoglycerate-independent phosphoglycerate mutase, encoded by (CP000802_1_0806) or (CP000802_1_3826) or (CP000802_1_4629).
- D-glucopyranose 6-phosphate ⇌ β-D-fructofuranose 6-phosphate in the cytosol. glucose-6-phosphate isomerase, encoded by CP000802_1_4264.
- β-D-fructofuranose 6-phosphate + ATP → ADP + β-D-fructose 1,6-bisphosphate + H+ in the cytosol. 6-phosphofructokinase, encoded by (CP000802_1_1796) or (CP000802_1_4145).
- β-D-fructose 1,6-bisphosphate ⇌ glycerone phosphate + D-glyceraldehyde 3-phosphate in the cytosol. fructose-bisphosphate aldolase, encoded by (CP000802_1_2222) or (CP000802_1_2223) or (CP000802_1_3080) or (CP000802_1_1849).
- D-glyceraldehyde 3-phosphate ⇌ glycerone phosphate in the cytosol. triosephosphate isomerase, encoded by CP000802_1_4149.
- β-D-fructose 1,6-bisphosphate + H2O → phosphate + β-D-fructofuranose 6-phosphate in the cytosol. phosphatase YbhA, encoded by (CP000802_1_4484) or (CP000802_1_4155) or (CP000802_1_3085) or (CP000802_1_0817).

Genes: CP000802_1_2914, CP000802_1_1646, CP000802_1_0806, CP000802_1_3826, CP000802_1_4629, CP000802_1_1796, CP000802_1_4145, CP000802_1_2222, CP000802_1_2223, CP000802_1_3080, CP000802_1_1849, CP000802_1_4484, CP000802_1_4155, CP000802_1_3085, CP000802_1_0817, CP000802_1_1855, CP000802_1_1494, CP000802_1_1749, CP000802_1_1941, CP000802_1_1774, CP000802_1_4264, CP000802_1_3081, CP000802_1_4149